1206745.3 (emmamglass/PATHGENN): Glyoxylate and dicarboxylate metabolism
Organism: Helicobacter cinaedi CCUG 18818 = ATCC BAA-847
6 reactions and 18 genes.
The model file names no subsystems; reactions are grouped by the subsystem or pathway that their identifiers have in BiGG, VMH, KEGG or MetaCyc, so a group may be only a fragment of its pathway.
The model names genes by KEGG entries, such as hcb:HCBAA847_0890. These are probably homologs, not this organism's own genes.

1. Formyltetrahydrofolate Hydrolase, EC 3.5.1.10
   H2O + 10-Formyltetrahydrofolate <=> Tetrahydrofolate + Formate + H+  (cytosol)
   Genes: hcb:HCBAA847_0890

2. Nad+ Oxidoreductase, EC 1.17.1.9, 1.2.1.2
   NAD + Formate => NADH + CO2  (cytosol)
   Genes: hcp:HCN_0590 or hcb:HCBAA847_2286 or hcp:HCN_0589 or hcb:HCBAA847_0626 or teh:GKE56_07125 or had:CDV25_02075 or hbl:XJ32_00010

3. CAT, EC 1.11.1.21, 1.11.1.6
   2 H2O2 => 2 H2O + O2  (cytosol)
   Genes: hcb:HCBAA847_0874 or hcp:HCN_0210 or rsa:RSal33209_0845

4. Phosphoglycolate Phosphatase, Glyoxysomal, EC 3.1.3.18
   2-Phosphoglycolate + H2O => Phosphate + Glycolate  (cytosol)
   Genes: hcb:HCBAA847_1271

5. (S)-2-Hydroxy-Acid Oxidase, EC 1.1.3.15
   O2 + Glycolate => H2O2 + Glyoxalate  (cytosol)
   Genes: hcb:HCBAA847_1972 or dao:Desac_0637 or ftc:DA46_2022 or hcp:HCN_0153 or ddl:Desdi_3091

6. Glycolate dehydrogenase (NAD), EC 1.1.1.26, 1.1.1.29, 1.1.99.14
   NAD + Glycolate <=> NADH + Glyoxalate + H+  (cytosol)
   Genes: hcp:HCN_1567

Genes: hcp:HCN_0590, hcb:HCBAA847_2286, hcp:HCN_0589, hcb:HCBAA847_0626, teh:GKE56_07125, had:CDV25_02075, hbl:XJ32_00010, hcb:HCBAA847_0890, hcb:HCBAA847_1972, dao:Desac_0637, ftc:DA46_2022, hcp:HCN_0153, ddl:Desdi_3091, hcb:HCBAA847_0874, hcp:HCN_0210, rsa:RSal33209_0845, hcp:HCN_1567, hcb:HCBAA847_1271